L-lysine biosynthesis I in an organism or community that the file does not name
Subsystem of Generated by homology with MetaCyc database (JunGeng/Microbiota-D3), a genome-scale metabolic model of an organism or community that the file does not name. It holds 6 reactions and 8 genes.

1. 4-hydroxy-tetrahydrodipicolinate synthase, EC 4.3.3.7
   L-aspartate 4-semialdehyde + pyruvate -> (2S,4S)-4-hydroxy-2,3,4,5-tetrahydrodipicolinate + H+ + H2O  (system)
   Genes: WP_012742066.1 or WP_012742332.1 or WP_012743357.1
   Evidence: PMID 20503968

2. 4-hydroxy-tetrahydrodipicolinate reductase, EC 1.17.1.8
   (2S,4S)-4-hydroxy-2,3,4,5-tetrahydrodipicolinate + NADH-P-OR-NOP + H+ -> (S)-2,3,4,5-tetrahydrodipicolinate + NAD(P)+ + H2O  (system)
   Genes: WP_012743356.1
   Evidence: PMID 4378965

3. diaminopimelate epimerase, EC 5.1.1.7
   L,L-diaminopimelate <-> meso-diaminopimelate  (system)
   Genes: WP_012742330.1

4. diaminopimelate decarboxylase, EC 4.1.1.20
   meso-diaminopimelate + H+ -> CO2 + L-lysine  (system)
   Genes: WP_012742310.1

5. aspartate kinase;aspartokinase, EC 2.7.2.4
   ATP + L-aspartate -> ADP + L-aspartyl-4-phosphate  (system)
   Genes: WP_012743554.1

6. aspartate semialdehyde dehydrogenase;aspartate-beta-semialdehyde dehydrogenase;aspartate-semialdehyde dehydrogenase, EC 1.2.1.11
   L-aspartate 4-semialdehyde + NADP+ + phosphate <-> L-aspartyl-4-phosphate + NADPH + H+  (system)
   Genes: WP_015516647.1

Genes: WP_012742066.1, WP_012742332.1, WP_012743357.1, WP_012742330.1, WP_012742310.1, WP_012743356.1, WP_012743554.1, WP_015516647.1